Organism: Bos taurus
Category: Metabolite Pathway / Metabolic
Propagated by homology from SMP0017179

Summary:
A triglyceride (TG, triacylglycerol, TAG, or triacylglyceride) is an ester derived from glycerol and three fatty acids. Triglycerides are the main constituents of body fat in humans and other animals, as well as vegetable fat. They are also present in the blood to enable the bidirectional transference of adipose fat and blood glucose from the liver, and are a major component of human skin oils. (Wikipedia) De novo biosynthesis of triglycerides is also known as the phosphatidic acid pathway, and it is mainly associated with the liver and adipose tissue. All membrane-localized enzymes are coloured dark green in the image. First, dihydroxyacetone phosphate (or glycerone phosphate) from glycolysis is used by the cytosolic enzyme glycerol-3-phosphate dehydrogenase [NAD(+)] to synthesize sn-glycerol 3-phosphate. Second, the mitochondrial outer membrane enzyme glycerol-3-phosphate acyltransferase esterifies an acyl-group to the sn-1 position of sn-glycerol 3-phosphate to form 1-acyl-sn-glycerol 3-phosphate (lysophosphatidic acid or LPA). The next three steps are localized to the endoplasmic reticulum membrane. The enzyme 1-acyl-sn-glycerol-3-phosphate acyltransferase converts LPA into phosphatidic acid (1,2-diacyl-sn-glycerol 3-phosphate) by esterifying an acyl-group to the sn-2 position of the glycerol backbone. Next, magnesium-dependent phosphatidate phosphatase catalyzes the conversion of phosphatidic acid into diacylglycerol. Last, the enzyme diacylglycerol O-acyltransferase synthesizes triacylglycerol from diacylglycerol and a fatty acyl-CoA.

Reactions among these elements:
1. Dihydroxyacetone phosphate + NADH => Glycerol 3-phosphate + NAD; enzyme: Glycerol-3-phosphate dehydrogenase [NAD(+)], cytoplasmic (GPD1)
2. Pentadecanoyl-CoA + Glycerol 3-phosphate => Coenzyme A + LysoPA(15:0/0:0); enzyme: Glycerol-3-phosphate acyltransferase (GNPAT), glycerol-3-phosphate acyltransferase
3. LysoPA(15:0/0:0) + Oleoyl-CoA => Coenzyme A + PA(15:0/18:1(9Z)); enzyme: 1-Acyl-sn-glycerol-3-phosphate acyltransferase (AGPAT1)
4. PA(15:0/18:1(9Z)) + Water => DG(15:0/18:1(9Z)/0:0) + Phosphate; enzyme: Phosphatidate phosphatase
5. DG(15:0/18:1(9Z)/0:0) + Pentadecanoyl-CoA => TG(15:0/18:1(9Z)/15:0) + Coenzyme A; enzyme: Diacylglycerol O-acyltransferase

Proteins:
Glycerol-3-phosphate dehydrogenase [NAD(+)], cytoplasmic (GPD1, Q5EA88)

Metabolites:
Coenzyme A; DG(15:0/18:1(9Z)/0:0); Dihydroxyacetone phosphate; Glycerol 3-phosphate; Hydrogen Ion; LysoPA(15:0/0:0); NAD; NADH; Oleoyl-CoA; PA(15:0/18:1(9Z)); Pentadecanoyl-CoA; Phosphate; TG(15:0/18:1(9Z)/15:0); Water

References:
PMID 16305752, PMID 16276094, PMID 11860120, PMID 19393038, PMID 11827942, PMID 12077321

Pathway: De Novo Triacylglycerol Biosynthesis TG(15:0/18:1(9Z)/15:0) (SMP0151536)